Shigellosis - Salmonella enterica subsp. enterica serovar Gallinarum/pullorum CDC1983-67
KEGG pathway sega05131
Organism: Salmonella enterica subsp. enterica serovar Gallinarum/pullorum CDC1983-67 (Prokaryotes > Bacteria > Enterobacteria > Salmonella)
Genes are placed on KEGG's reference pathway by orthology. The organism may not use every step.
Class: Human Diseases > Infectious disease: bacterial

Interactions and regulation (reference wiring, genes placed by orthology):
* sopB activates 1-Phosphatidyl-1D-myo-inositol 5-phosphate.

Genes:
* fljB (SPUCDC_1832): flagellin [K02406]
* ssaG (SPUCDC_1222): putative pathogenicity island protein [K03221]
* prgI (SPUCDC_2856): pathogenicity 1 island effector protein [K03221]
* bcfA (SPUCDC_0022): fimbrial subunit [K07345]
* stbA (SPUCDC_2620): putative fimbrial protein [K07345]
* sopB (SPUCDC_1952): cell invasion protein [K13085; EC 3.1.3.78]
* sipA (SPUCDC_2865): pathogenicity island 1 effector protein [K13284]
* sipB (SPUCDC_2868): pathogenicity island 1 effector protein [K13285]
* sipC (SPUCDC_2867): pathogenicity island 1 effector protein [K13286]
* sipD (SPUCDC_2866): pathogenicity island 1 effector protein [K13287]
* prgJ (SPUCDC_2855): pathogenicity 1 island effector protein [K22487]
